CLasYCPsy_M14 (cristalzucsd/Liberibacter): Steroid biosynthesis
Organism: an organism or community that the file does not name
10 reactions and 4 genes.

reaction | equation | compartment | EC | gene rule | PMID
1-deoxy-D-xylulose 5-phosphate synthase | H+ + Pyruvate + Glyceraldehyde 3-phosphate => CO2 + 1-deoxy-D-xylulose 5-phosphate | unknownCompartment1 | 2.2.1.7 | VBICanLib130745_0571 | -
1-deoxy-D-xylulose reductoisomerase | NADPH + H+ + 1-deoxy-D-xylulose 5-phosphate => NADP+ + 2-C-methyl-D-erythritol 4-phosphate | unknownCompartment1 | 1.1.1.267 | - | -
2-C-methyl-D-erythritol 4-phosphate cytidylyltransferase | H+ + CTP + 2-C-methyl-D-erythritol 4-phosphate => Diphosphate + 4-(cytidine 5'-diphospho)-2-C-methyl-D-erythritol | unknownCompartment1 | 2.7.7.60 | - | -
4-(cytidine 5'-diphospho)-2-C-methyl-D-erythritol kinase | ATP + 4-(cytidine 5'-diphospho)-2-C-methyl-D-erythritol => H+ + ADP + 2-phospho-4-(cytidine 5'-diphospho)-2-C-methyl-D-erythritol | unknownCompartment1 | 2.7.1.148 | - | -
2-C-methyl-D-erythritol 2,4-cyclodiphosphate synthase | 2-phospho-4-(cytidine 5'-diphospho)-2-C-methyl-D-erythritol => CMP + 2-C-methyl-D-erythritol 2,4-cyclodiphosphate | unknownCompartment1 | 4.6.1.12 | - | -
2C-methyl-D-erythritol 2,4 cyclodiphosphate dehydratase | H+ + 2-C-methyl-D-erythritol 2,4-cyclodiphosphate => H2O + 1-hydroxy-2-methyl-2-(E)-butenyl 4-diphosphate | unknownCompartment1 | - | - | -
1-hydroxy-2-methyl-2-(E)-butenyl 4-diphosphate reductase (ipdp) | H+ + NADH + 1-hydroxy-2-methyl-2-(E)-butenyl 4-diphosphate => H2O + NAD+ + Isopentenyl diphosphate | unknownCompartment1 | 1.17.1.2 | VBICanLib130745_0979 | -
Dimethylallyltranstransferase | Isopentenyl diphosphate + Dimethylallyl diphosphate => Diphosphate + Geranyl diphosphate | unknownCompartment1 | 2.5.1.1 | VBICanLib130745_1062 or VBICanLib130745_0490 | -
Geranyltranstransferase | Isopentenyl diphosphate + Geranyl diphosphate => Diphosphate + Farnesyl diphosphate | unknownCompartment1 | 2.5.1.10 | VBICanLib130745_1062 or VBICanLib130745_0490 | -
Isopentenyl-diphosphate D-isomerase | Isopentenyl diphosphate <=> Dimethylallyl diphosphate | unknownCompartment1 | 5.3.3.2 | - | -